AGORA2 Bacillus megaterium NBRC 15308 ATCC 14581: Ubiquinone and other terpenoid-quinone biosynthesis
Organism: Bacillus megaterium NBRC 15308 ATCC 14581
20 reactions and 9 genes.

1. S-adenosylmethione:2-demthylmenaquinone methyltransferase (menaquinone 8)
   2-Demethylmenaquinone 8 + S-Adenosyl-L-methionine => S-Adenosyl-L-homocysteine + H+ + Menaquinone 8  (cytosol)
   Genes: BMT_RS11885

2. 2-heptaprenyl-1,4-naphthoquinone methyltransferase (EC 2.1.1.163), EC 2.1.1.-
   S-Adenosyl-L-methionine + Demethylphylloquinone <=> S-Adenosyl-L-homocysteine + H+ + phylloquinone  (cytosol)
   Genes: BMT_RS11885

3. Chorismate pyruvate lyase, EC 4.1.3.40
   chorismate => 4-hydroxybenzoate + Pyruvate  (cytosol)

4. Hydroxybenzoate octaprenyltransferase, EC 2.5.1.39
   4-hydroxybenzoate + all-trans-Octaprenyl diphosphate => 3-Octaprenyl-4-hydroxybenzoate + Diphosphate  (cytosol)

5. Octaprenyl-hydroxybenzoate decarboxylase, EC 4.1.1.-
   3-Octaprenyl-4-hydroxybenzoate + H+ => 2-Octaprenylphenol + CO2  (cytosol)
   Genes: BMT_RS08070

6. 2-Octaprenylphenol hydroxylase (anaerobic)
   2-Octaprenylphenol + 2 ATP + 3 H2O + NAD+ => 2-Octaprenyl-6-hydroxyphenol + 2 ADP + 3 H+ + NADH + 2 phosphate  (cytosol)

7. 2-octaprenyl-6-hydroxyphenol methylase, EC 2.1.1.222, 2.1.1.64
   2-Octaprenyl-6-hydroxyphenol + S-Adenosyl-L-methionine => 2-Octaprenyl-6-methoxyphenol + S-Adenosyl-L-homocysteine + H+  (cytosol)

8. 2-octaprenyl-6-methoxyphenol hydroxylase (anaerobic), EC 1.14.13.-
   2-Octaprenyl-6-methoxyphenol + 2 ATP + 3 H2O + NAD+ => 2-Octaprenyl-6-methoxy-1,4-benzoquinol + 2 ADP + 3 H+ + NADH + 2 phosphate  (cytosol)

9. 2-Octaprenyl-6-methoxy-benzoquinol methylase, EC 2.1.1.201
   2-Octaprenyl-6-methoxy-1,4-benzoquinol + S-Adenosyl-L-methionine => 2-Octaprenyl-3-methyl-6-methoxy- 1,4-benzoquinol + S-Adenosyl-L-homocysteine + H+  (cytosol)

10. 2-Octaprenyl-3-methyl-6-methoxy-1,4-benzoquinol hydroxylase (anaerobic), EC 1.14.13.-
   2-Octaprenyl-3-methyl-6-methoxy- 1,4-benzoquinol + 2 ATP + 3 H2O + NAD+ => 2-Octaprenyl-3-methyl-5-hydroxy-6-methoxy-1,4-benzoquinol + 2 ADP + 3 H+ + NADH + 2 phosphate  (cytosol)

11. 3-Dimethylubiquinonol 3-methyltransferase, EC 2.1.1.64
   2-Octaprenyl-3-methyl-5-hydroxy-6-methoxy-1,4-benzoquinol + S-Adenosyl-L-methionine => S-Adenosyl-L-homocysteine + H+ + Ubiquinol-8  (cytosol)

12. isochorismate synthase, EC 5.4.99.6
   chorismate <=> Isochorismate  (cytosol)
   Genes: BMT_RS02925 or BMT_RS02925

13. 2-succinyl-5-enolpyruvyl-6-hydroxy-3-cyclohexene-1-carboxylic-acid synthase, EC 2.2.1.9
   2-Oxoglutarate + H+ + Isochorismate => 2-Succinyl-5-enolpyruvyl-6-hydroxy-3-cyclohexene-1-carboxylate + CO2  (cytosol)
   Genes: BMT_RS02920

14. 2-succinyl-6-hydroxy-2,4-cyclohexadiene-1-carboxylate synthase, EC 4.2.99.20
   2-Succinyl-5-enolpyruvyl-6-hydroxy-3-cyclohexene-1-carboxylate => 2-Succinyl-6-hydroxy-2,4-cyclohexadiene-1-carboxylate + Pyruvate  (cytosol)
   Genes: BMT_RS02915

15. O-succinylbenzoate-CoA synthase, EC 4.2.1.-
   2-Succinyl-6-hydroxy-2,4-cyclohexadiene-1-carboxylate => H2O + o-Succinylbenzoate  (cytosol)
   Genes: BMT_RS20500 or BMT_RS02900

16. o-succinylbenzoate-CoA ligase, EC 6.2.1.26
   ATP + CoA + o-Succinylbenzoate => AMP + Diphosphate + O-Succinylbenzoyl-CoA  (cytosol)
   Genes: BMT_RS02905

17. 1,4-dihydroxy-2-naphthoyl-CoA synthase
   H+ + O-Succinylbenzoyl-CoA => 1,4-Dihydroxy-2-naphthoyl-CoA + H2O  (cytosol)
   Genes: BMT_RS02910

18. naphthoate synthase, EC 4.1.3.36
   O-Succinylbenzoyl-CoA => CoA + 1,4-Dihydroxy-2-naphthoate  (cytosol)
   Genes: BMT_RS02910

19. 1,4-dihydroxy-2-naphthoate octaprenyltransferase, EC 2.5.1.74
   1,4-Dihydroxy-2-naphthoate + H+ + all-trans-Octaprenyl diphosphate => 2-Demethylmenaquinol 8 + CO2 + Diphosphate  (cytosol)

20. S-adenosylmethione:2-demthylmenaquinole methyltransferase (menaquinone 8), EC 2.1.1.163
   2-Demethylmenaquinol 8 + S-Adenosyl-L-methionine => S-Adenosyl-L-homocysteine + H+ + Menaquinol 8  (cytosol)